Lactobacillus salivarius strain DSM 20554 (Tjmoutinho/Lactobacillus): Reactions with no subsystem (part 1 of 2)
Organism: Ligilactobacillus salivarius
272 reactions and 199 genes.

- H2O + N-Acyl-L-aspartate ⇌ L-Aspartate + Carboxylic acid in the cytosol. N-Acyl-L-aspartate amidohydrolase (EC 3.5.1.15), encoded by 1624__SBML_DOT:SBML_DOT__peg_._527.
- H2O + gly-asp-L ⇌ Glycine + L-Aspartate in the cytosol. aminopeptidase (EC 3.4.13.18), encoded by 1624__SBML_DOT:SBML_DOT__peg_._295 or 1624__SBML_DOT:SBML_DOT__peg_._126.
- H2O + Gly-Phe ⇌ Glycine + L-Phenylalanine in the cytosol. Gly-Phe aminopeptidase (EC 3.4.11.2), encoded by 1624__SBML_DOT:SBML_DOT__peg_._295 or 1624__SBML_DOT:SBML_DOT__peg_._126.
- H2O + L-alanylglycine ⇌ Glycine + L-Alanine in the cytosol. aminopeptidase (EC 3.4.13.18), encoded by 1624__SBML_DOT:SBML_DOT__peg_._295 or 1624__SBML_DOT:SBML_DOT__peg_._126.
- H2O + Gly-Tyr ⇌ Glycine + L-Tyrosine in the cytosol. Gly-Try aminopeptidase (EC 3.4.11.2), encoded by 1624__SBML_DOT:SBML_DOT__peg_._295 or 1624__SBML_DOT:SBML_DOT__peg_._126.
- H2O + Gly-Gln ⇌ Glycine + L-Glutamine in the cytosol. aminopeptidase (EC 3.4.13.18), encoded by 1624__SBML_DOT:SBML_DOT__peg_._295 or 1624__SBML_DOT:SBML_DOT__peg_._126.
- H2O + Gly-Cys ⇌ Glycine + L-Cysteine in the cytosol. Gly-Cys aminopeptidase (EC 3.4.11.2), encoded by 1624__SBML_DOT:SBML_DOT__peg_._295 or 1624__SBML_DOT:SBML_DOT__peg_._126.
- H2O + gly-glu-L ⇌ L-Glutamate + Glycine in the cytosol. methionyl aminopeptidase, encoded by 1624__SBML_DOT:SBML_DOT__peg_._295 or 1624__SBML_DOT:SBML_DOT__peg_._126.
- ATP + L-Glutamate + 10-Formyltetrahydrofolate → ADP + Phosphate + H+ + 10-Formyl-THF-L-glutamate in the cytosol. 10-Formyltetrahydrofolate:L-glutamate ligase (ADP-forming) (EC 6.3.2.12, 6.3.2.17), encoded by 1624__SBML_DOT:SBML_DOT__peg_._113 and 1624__SBML_DOT:SBML_DOT__peg_._113.
- H2O + ala-L-glu-L ⇌ L-Glutamate + L-Alanine in the cytosol. methionyl aminopeptidase, encoded by 1624__SBML_DOT:SBML_DOT__peg_._295 or 1624__SBML_DOT:SBML_DOT__peg_._126.
- 2-Oxoglutarate + 4-Hydroxy-L-glutamate ⇌ L-Glutamate + 4-Hydroxy-2-oxoglutarate in the cytosol. 4-Hydroxy-L-glutamate:2-oxoglutarate aminotransferase (EC 2.6.1.23), encoded by 1624__SBML_DOT:SBML_DOT__peg_._1236 or 1624__SBML_DOT:SBML_DOT__peg_._1756 or 1624__SBML_DOT:SBML_DOT__peg_._516.
- ATP + L-Glutamate + H+ ⇌ ADP + L-Glutamyl 1-phosphate in the cytosol. ATP:L-glutamate 1-phosphotransferase (EC 2.7.2.13), encoded by 1624__SBML_DOT:SBML_DOT__peg_._209.
- 41.2914 ATP + 0.00793966 NAD + 0.00793966 NADP + 0.00793966 CoA + 0.00793966 FAD + 0.00793966 Pyridoxal phosphate + 0.00793966 S-Adenosyl-L-methionine + 0.261005 L-Glutamate + 0.00793966 Heme + 0.00793966 Mn2+ + 0.409331 Glycine + 0.00793966 Zn2+ + 0.267561 L-Alanine + 0.0424026 GTP + 0.323695 L-Lysine + 0.148326 L-Aspartate + 0.00793966 GSH + 0.00793966 Sulfate + 0.193398 L-Arginine + 0.0261242 CTP + 0.261005 L-Glutamine + 0.216753 L-Serine + 0.00793966 TPP + 0.00793966 Cu2+ + 0.113498 L-Methionine + 0.0282247 UTP + 0.00793966 Ca2+ + 0.0544956 L-Tryptophan + 0.176189 L-Phenylalanine + 41.257 H+ + 0.11104 L-Tyrosine + 0.056954 L-Cysteine + 0.00793966 Tetrahydrofolate + 0.00793966 Cl- + 0.34746 L-Leucine + 0.0181159 dATP + 0.00793966 Putrescine + 0.0819482 L-Histidine + 0.161028 L-Proline + 0.148326 L-Asparagine + 0.00793966 Co2+ + 0.307716 L-Valine + 0.186842 L-Threonine + 0.00793966 Calomide + 0.00793966 10-Formyltetrahydrofolate + 0.00793966 K+ + 0.00793966 Riboflavin + 0.0087623 dGTP + 0.00793966 Mg + 0.00793966 Spermidine + 0.270429 L-Isoleucine + 0.00793966 5-Methyltetrahydrofolate + 0.0087623 dCTP + 0.0181159 TTP + 0.00793966 Siroheme + 0.00180606 Bactoprenyl diphosphate + 0.00793966 Fe2+ + 0.00793966 fe3 + 0.00180606 tcam + 0.00793966 ACP + 0.00793966 2-Demethylmenaquinone 8 + 0.00793966 Menaquinone 8 + 0.00858713 phosphatidylethanolamine dioctadecanoyl + 0.00858713 Phosphatidylglycerol dioctadecanoyl + 0.00793966 Ubiquinone-8 + 0.00180606 Peptidoglycan polymer (n subunits) + 0.00180606 glycerol teichoic acid (n=45), linked, unsubstituted + 0.00180606 glycerol teichoic acid (n=45), linked, D-ala substituted + 0.00180606 glycerol teichoic acid (n=45), linked, glucose substituted + 0.00858713 Diisoheptadecanoylphosphatidylethanolamine + 0.00858713 Dianteisoheptadecanoylphosphatidylethanolamine + 0.00858713 Diisoheptadecanoylphosphatidylglycerol + 0.00858713 Dianteisoheptadecanoylphosphatidylglycerol + 0.00180606 Stearoyllipoteichoic acid (n=24), linked, unsubstituted + 0.00180606 Isoheptadecanoyllipoteichoic acid (n=24), linked, unsubstituted + 0.00180606 Anteisoheptadecanoyllipoteichoic acid (n=24), linked, unsubstituted + 0.00180606 Stearoyllipoteichoic acid (n=24), linked, glucose substituted + 0.00180606 Isoheptadecanoyllipoteichoic acid (n=24), linked, glucose substituted + 0.00180606 Anteisoheptadecanoyllipoteichoic acid (n=24), linked, glucose substituted + 0.00180606 Stearoyllipoteichoic acid (n=24), linked, N-acetyl-D-glucosamine + 0.00180606 Isoheptadecanoyllipoteichoic acid (n=24), linked, N-acetyl-D-glucosamine + 0.00180606 Anteisoheptadecanoyllipoteichoic acid (n=24), linked, N-acetyl-D-glucosamine + 0.00180606 Stearoyllipoteichoic acid (n=24), linked, D-alanine substituted + 0.00180606 Isoheptadecanoyllipoteichoic acid (n=24), linked, D-alanine substituted + 0.00180606 Anteisoheptadecanoyllipoteichoic acid (n=24), linked, D-alanine substituted + 0.00858713 Stearoylcardiolipin (B. subtilis) + 0.00858713 Isoheptadecanoylcardiolipin (B. subtilis) + 0.00858713 Anteisoheptadecanoylcardiolipin (B. subtilis) + Protein biosynthesis + DNA replication + RNA transcription → 45.354 H2O + 41.257 ADP + 41.2491 Phosphate + 0.184903 PPi + 0.00793966 Dimethylbenzimidazole + 0.00793966 Cobinamide + Biomass + 0.00793966 apo-ACP + 0.00722423 Peptidoglycan polymer (n-1 subunits) in the cytosol. GramPositiveBiomass auto biomass, no gene assigned.
- Undecaprenyl-diphospho-N-acetylmuramoyl--N-acetylglucosamine-L-ala-D-glu-meso-2-6-diaminopimeloyl-D-ala-D-ala + Peptidoglycan polymer (n-1 subunits) ⇌ Bactoprenyl diphosphate + Peptidoglycan polymer (n subunits) in the cytosol. Peptidoglycan subunit synthesis, encoded by 1624__SBML_DOT:SBML_DOT__peg_._1447 or 1624__SBML_DOT:SBML_DOT__peg_._1936.
- Prenol-45n teichoic acid-alanine substituted + Peptidoglycan polymer (n-1 subunits) → H+ + Undecaprenylphosphate + glycerol teichoic acid (n=45), linked, D-ala substituted in the cytosol. Teichoic acid (D-alanine substituted) export (EC 3.6.3.40), no gene assigned.
- Prenol-45n teichoic acid + Peptidoglycan polymer (n-1 subunits) → H+ + Undecaprenylphosphate + glycerol teichoic acid (n=45), linked, unsubstituted in the cytosol. Teichoic acid (unsubstituted) export (EC 3.6.3.40), no gene assigned.
- Prenol-45n teichoic acid-glucose substituted + Peptidoglycan polymer (n-1 subunits) → H+ + Undecaprenylphosphate + glycerol teichoic acid (n=45), linked, glucose substituted in the cytosol. Teichoic acid (glucose substituted) export (EC 3.6.3.40), no gene assigned.
- H2O + ala-L-Thr-L ⇌ L-Alanine + L-Threonine in the cytosol. methionyl aminopeptidase, encoded by 1624__SBML_DOT:SBML_DOT__peg_._295 or 1624__SBML_DOT:SBML_DOT__peg_._126.
- H2O + Ala-Gln ⇌ L-Alanine + L-Glutamine in the cytosol. aminopeptidase (EC 3.4.13.18), encoded by 1624__SBML_DOT:SBML_DOT__peg_._295 or 1624__SBML_DOT:SBML_DOT__peg_._126.
- H2O + ala-L-asp-L ⇌ L-Alanine + L-Aspartate in the cytosol. aminopeptidase (EC 3.4.13.18), encoded by 1624__SBML_DOT:SBML_DOT__peg_._295 or 1624__SBML_DOT:SBML_DOT__peg_._126.
- H2O + Ala-His ⇌ L-Alanine + L-Histidine in the cytosol. aminopeptidase (EC 3.4.13.18), encoded by 1624__SBML_DOT:SBML_DOT__peg_._295 or 1624__SBML_DOT:SBML_DOT__peg_._126.
- H2O + H+ + met-L-ala-L ⇌ L-Alanine + L-Methionine in the cytosol. methionyl aminopeptidase, encoded by 1624__SBML_DOT:SBML_DOT__peg_._295 or 1624__SBML_DOT:SBML_DOT__peg_._126.
- H2O + Gly-Met ⇌ Glycine + L-Methionine in the cytosol. aminopeptidase (EC 3.4.13.18), encoded by 1624__SBML_DOT:SBML_DOT__peg_._295 or 1624__SBML_DOT:SBML_DOT__peg_._126.
- H2O + Gly-Leu ⇌ Glycine + L-Leucine in the cytosol. Gly-Leu aminopeptidase (EC 3.4.11.2), encoded by 1624__SBML_DOT:SBML_DOT__peg_._295 or 1624__SBML_DOT:SBML_DOT__peg_._126.
- H2O + Glycodeoxycholate ⇌ Glycine + Deoxycholate in the cytosol. Glycodeoxycholate amidohydrolase (EC 3.5.1.24), encoded by 1624__SBML_DOT:SBML_DOT__peg_._1904 or 1624__SBML_DOT:SBML_DOT__peg_._336.
- H2O + gly-asn-L ⇌ Glycine + L-Asparagine in the cytosol. methionyl aminopeptidase, encoded by 1624__SBML_DOT:SBML_DOT__peg_._295 or 1624__SBML_DOT:SBML_DOT__peg_._126.
- H2O + Taurodeoxycholate ⇌ Taurine + Deoxycholate in the cytosol. Taurodeoxycholate amidohydrolase (EC 3.5.1.24), encoded by 1624__SBML_DOT:SBML_DOT__peg_._1904 or 1624__SBML_DOT:SBML_DOT__peg_._336.
- ATP + L-Tyrosine + L-Cysteine + 1-deoxy-D-xylulose5-phosphate → H2O + CO2 + PPi + AMP + L-Alanine + 2 H+ + 4-Methyl-5--2-phosphoethyl-thiazole + 4-Hydroxy-benzylalcohol in the cytosol. thiazole phosphate synthesis, encoded by 1624__SBML_DOT:SBML_DOT__peg_._1183 or 1624__SBML_DOT:SBML_DOT__peg_._1865.
- H2O + O-Acylcarnitine ⇌ Carboxylic acid + H+ + Carnitine in the cytosol. O-Acylcarnitine acylhydrolase (EC 3.1.1.28), encoded by 1624__SBML_DOT:SBML_DOT__peg_._186.
- H2O + Acyl-CoA ⇌ CoA + Carboxylic acid + 2 H+ in the cytosol. Acyl-CoA hydrolase (EC 3.1.2.18, 3.1.2.19, 3.1.2.20), encoded by 1624__SBML_DOT:SBML_DOT__peg_._858.
- H2O + Amide ⇌ NH3 + Carboxylic acid in the cytosol. rxn07056 (EC 3.5.1.1, 3.5.1.12, 3.5.1.19), encoded by 1624__SBML_DOT:SBML_DOT__peg_._1514 or 1624__SBML_DOT:SBML_DOT__peg_._989.
- CoA + Myristoyl-ACP ⇌ Myristoyl-CoA + ACP in the cytosol. [Acyl-carrier-protein] acetyltransferase, encoded by 1624__SBML_DOT:SBML_DOT__peg_._1429.
- CoA + H+ + Octodecanoyl-ACP ⇌ strcoa + ACP in the cytosol. stearyl-ACP:[acyl-carrier-protein] transferase (EC 2.3.1.3), encoded by 1624__SBML_DOT:SBML_DOT__peg_._1429.
- CoA + 2 H+ + 13-methyl-tetra-decanoyl-ACP ⇌ fa3coa + ACP in the cytosol. 13-methyl-tetra-decanoyl-ACP:[acyl-carrier-protein] transferase (EC 2.3.1.0), encoded by 1624__SBML_DOT:SBML_DOT__peg_._1429.
- 2-Methylbutyryl-CoA + ACP ⇌ CoA + H+ + 2-methylbutyryl-ACP in the cytosol. 2-methylbutanoyl-CoA:[acyl-carrier-protein] transferase (EC 2.3.1.0), encoded by 1624__SBML_DOT:SBML_DOT__peg_._1429.
- Malonyl-acyl-carrierprotein- + 2-methylbutyryl-ACP → CO2 + ACP + 4-methyl-3-oxo-hexanoyl-ACP in the cytosol. 4-methyl-3-oxo-hexanoyl-ACP:malonyl-[acyl-carrier-protein] C-acyltransferase (decarboxylating) (EC 2.3.1.0), encoded by (1624__SBML_DOT:SBML_DOT__peg_._1427 or 1624__SBML_DOT:SBML_DOT__peg_._283) and 1624__SBML_DOT:SBML_DOT__peg_._1431.
- Isobutyryl-CoA + ACP ⇌ CoA + H+ + isobutyryl-ACP in the cytosol. 2-methylpropionyl-CoA:[acyl-carrier-protein] transferase (EC 2.3.1.0), encoded by 1624__SBML_DOT:SBML_DOT__peg_._1429.
- Malonyl-acyl-carrierprotein- + isobutyryl-ACP → CO2 + ACP + 4-methyl-3-oxo-pentanoyl-ACP in the cytosol. 2-methylpropionyl-ACP:malonyl-[acyl-carrier-protein] C-acyltransferase (decarboxylating) (EC 2.3.1.0), encoded by (1624__SBML_DOT:SBML_DOT__peg_._1427 or 1624__SBML_DOT:SBML_DOT__peg_._283) and 1624__SBML_DOT:SBML_DOT__peg_._1431.
- CoA + 2 H+ + 14-methyl-hexa-decanoyl-ACP ⇌ fa12coa + ACP in the cytosol. 14-methyl-hexa-decanoyl-ACP:[acyl-carrier-protein] transferase (EC 2.3.1.0), encoded by 1624__SBML_DOT:SBML_DOT__peg_._1429.
- Glycerol-3-phosphate + fa12coa → CoA + 1-anteisoheptadecanoyl-sn-glycerol 3-phosphate in the cytosol. anteisoheptadecanoyl-glycerol-3-phosphate O-acyltransferase (EC 2.3.1.15), no gene assigned.
- fa12coa + 1-anteisoheptadecanoyl-sn-glycerol 3-phosphate → CoA + H+ + 1,2-dianteisoheptadecanoyl-sn-glycerol 3-phosphate in the cytosol. anteisoheptadecanoyl-1-acylglycerol-3-phosphate O-acyltransferase (EC 2.3.1.51), no gene assigned.
- ATP + 1,2-Dianteisoheptadecanoyl-sn-glycerol ⇌ ADP + 1,2-dianteisoheptadecanoyl-sn-glycerol 3-phosphate in the cytosol. anteisoheptadecanoyl-Diacylglycerol kinase (EC 2.7.1.107), encoded by 1624__SBML_DOT:SBML_DOT__peg_._1901.
- CTP + 1,2-dianteisoheptadecanoyl-sn-glycerol 3-phosphate ⇌ PPi + H+ + CDP-1,2-dianteisoheptadecanoylglycerol in the cytosol. anteisoheptadecanoyl-phosphatidate cytidylyltransferase (EC 2.7.7.41), encoded by 1624__SBML_DOT:SBML_DOT__peg_._1558.
- Glycerol-3-phosphate + CDP-1,2-dianteisoheptadecanoylglycerol ⇌ CMP + Dianteisoheptadecanoylphosphatidylglycerophosphate in the cytosol. anteisoheptadecanoyl-CDPdiacylglycerol:sn-glycerol-3-phosphate 3-phosphatidyltransferase (EC 2.7.8.5), encoded by 1624__SBML_DOT:SBML_DOT__peg_._174.
- H2O + Dianteisoheptadecanoylphosphatidylglycerophosphate → Phosphate + H+ + Dianteisoheptadecanoylphosphatidylglycerol in the cytosol. anteisoheptadecanoyl-Phosphatidylglycerophosphate phosphohydrolase (EC 3.1.3.27), no gene assigned.
- 2 Dianteisoheptadecanoylphosphatidylglycerol → Glycerol + Anteisoheptadecanoylcardiolipin (B. subtilis) in the cytosol. anteisoheptadecanoyl-cardiolipin synthase, no gene assigned.
- H2O + Glycerophosphoglycerol ⇌ H+ + Glycerol-3-phosphate + Glycerol in the cytosol. Glycerophosphodiester phosphodiesterase (Glycerophosphoglycerol) (EC 3.1.4.46), encoded by 1624__SBML_DOT:SBML_DOT__peg_._619 or 1624__SBML_DOT:SBML_DOT__peg_._844.
- Glycerol-3-phosphate + CDP-1,2-diisopentadecanoylglycerol ⇌ CMP + Diisopentadecanoylphosphatidylglycerophosphate in the cytosol. isopentadecanoyl-CDPdiacylglycerol:sn-glycerol-3-phosphate 3-phosphatidyltransferase (EC 2.7.8.5), encoded by 1624__SBML_DOT:SBML_DOT__peg_._174.
- Glycerol-3-phosphate + CDP-1,2-dianteisopentadecanoylglycerol ⇌ CMP + Dianteisopentadecanoylphosphatidylglycerophosphate in the cytosol. anteisopentadecanoyl-CDPdiacylglycerol:sn-glycerol-3-phosphate 3-phosphatidyltransferase (EC 2.7.8.5), encoded by 1624__SBML_DOT:SBML_DOT__peg_._174.
- Glycerol-3-phosphate + CDP-1,2-dihexadecanoylglycerol ⇌ CMP + Phosphatidylglycerophosphate dihexadecanoyl in the cytosol. Phosphatidylglycerol synthase (n-C16:0) (EC 2.7.8.5), encoded by 1624__SBML_DOT:SBML_DOT__peg_._174.
- Glycerol-3-phosphate + CDP-1,2-dioctadec-11-enoylglycerol ⇌ CMP + Phosphatidylglycerophosphate dioctadec-11-enoyl in the cytosol. Phosphatidylglycerol synthase (n-C18:1) (EC 2.7.8.5), encoded by 1624__SBML_DOT:SBML_DOT__peg_._174.
- Glycerol-3-phosphate + CDP-1,2-diisohexadecanoylglycerol ⇌ CMP + Diisohexadecanoylphosphatidylglycerophosphate in the cytosol. isohexadecanoyl-CDPdiacylglycerol:sn-glycerol-3-phosphate 3-phosphatidyltransferase (EC 2.7.8.5), encoded by 1624__SBML_DOT:SBML_DOT__peg_._174.
- Glycerol-3-phosphate + Menaquinone 8 → Glycerone-phosphate + Menaquinol 8 in the cytosol. glycerol-3-phosphate dehydrogenase (menaquinone-8) (EC 1.1.99.5), encoded by 1624__SBML_DOT:SBML_DOT__peg_._726.
- H2O + Glycerone-phosphate → Phosphate + Glycerone in the cytosol. Glycerone phosphate phosphohydrolase (alkaline optimum) (EC 3.1.3.1, 3.1.3.2), encoded by 1624__SBML_DOT:SBML_DOT__peg_._349.
- Glycerol-3-phosphate + CDP-1,2-dioctadecanoylglycerol ⇌ CMP + Phosphatidylglycerophosphate dioctadecanoyl in the cytosol. Phosphatidylglycerol synthase (n-C18:0) (EC 2.7.8.5), encoded by 1624__SBML_DOT:SBML_DOT__peg_._174.
- Glycerol-3-phosphate + CDP-1,2-ditetradec-7-enoylglycerol ⇌ CMP + Phosphatidylglycerophosphate ditetradec-7-enoyl in the cytosol. Phosphatidylglycerol synthase (n-C14:1) (EC 2.7.8.5), encoded by 1624__SBML_DOT:SBML_DOT__peg_._174.
- Glycerol-3-phosphate + CDP-1,2-ditetradecanoylglycerol ⇌ CMP + Phosphatidylglycerophosphate ditetradecanoyl in the cytosol. Phosphatidylglycerol synthase (n-C14:0) (EC 2.7.8.5), encoded by 1624__SBML_DOT:SBML_DOT__peg_._174.
- Glycerol-3-phosphate + CDP-1,2-diisoheptadecanoylglycerol ⇌ CMP + Diisoheptadecanoylphosphatidylglycerophosphate in the cytosol. isoheptadecanoyl-CDPdiacylglycerol:sn-glycerol-3-phosphate 3-phosphatidyltransferase (EC 2.7.8.5), encoded by 1624__SBML_DOT:SBML_DOT__peg_._174.
- H2O + Diisoheptadecanoylphosphatidylglycerophosphate → Phosphate + H+ + Diisoheptadecanoylphosphatidylglycerol in the cytosol. isoheptadecanoyl-Phosphatidylglycerophosphate phosphohydrolase (EC 3.1.3.27), no gene assigned.
- 2 Diisoheptadecanoylphosphatidylglycerol → Glycerol + Isoheptadecanoylcardiolipin (B. subtilis) in the cytosol. isoheptadecanoyl-cardiolipin synthase, no gene assigned.
- Glycerol-3-phosphate + CDP-1,2-diisotetradecanoylglycerol ⇌ CMP + Diisotetradecanoylphosphatidylglycerophosphate in the cytosol. isotetradecanoyl-CDPdiacylglycerol:sn-glycerol-3-phosphate 3-phosphatidyltransferase (EC 2.7.8.5), encoded by 1624__SBML_DOT:SBML_DOT__peg_._174.
- Glycerol-3-phosphate + CDP-1,2-didodecanoylglycerol ⇌ CMP + Phosphatidylglycerophosphate didodecanoyl in the cytosol. Phosphatidylglycerol synthase (n-C12:0) (EC 2.7.8.5), encoded by 1624__SBML_DOT:SBML_DOT__peg_._174.
- Glycerol-3-phosphate + CDP-1,2-dihexadec-9-enoylglycerol ⇌ CMP + Phosphatidylglycerophosphate dihexadec-9-enoyl in the cytosol. Phosphatidylglycerol synthase (n-C16:1) (EC 2.7.8.5), encoded by 1624__SBML_DOT:SBML_DOT__peg_._174.
- Glycerol-3-phosphate + fa11coa → CoA + 1-isoheptadecanoyl-sn-glycerol 3-phosphate in the cytosol. isoheptadecanoyl-glycerol-3-phosphate O-acyltransferase (EC 2.3.1.15), no gene assigned.
- fa11coa + 1-isoheptadecanoyl-sn-glycerol 3-phosphate → CoA + H+ + 1,2-diisoheptadecanoyl-sn-glycerol 3-phosphate in the cytosol. isoheptadecanoyl-1-acylglycerol-3-phosphate O-acyltransferase (EC 2.3.1.51), no gene assigned.
- ATP + 1,2-Diisoheptadecanoyl-sn-glycerol ⇌ ADP + 1,2-diisoheptadecanoyl-sn-glycerol 3-phosphate in the cytosol. isoheptadecanoyl-Diacylglycerol kinase (EC 2.7.1.107), encoded by 1624__SBML_DOT:SBML_DOT__peg_._1901.
- CTP + 1,2-diisoheptadecanoyl-sn-glycerol 3-phosphate ⇌ PPi + H+ + CDP-1,2-diisoheptadecanoylglycerol in the cytosol. isoheptadecanoyl-phosphatidate cytidylyltransferase (EC 2.7.7.41), encoded by 1624__SBML_DOT:SBML_DOT__peg_._1558.
- L-Serine + CDP-1,2-diisoheptadecanoylglycerol → CMP + 2 H+ + Diisoheptadecanoylphosphatidylserine in the cytosol. isoheptadecanoyl-CDPdiacylglycerol-serine O-phosphatidyltransferase (EC 2.7.8.8), no gene assigned.
- 2 H+ + Diisoheptadecanoylphosphatidylserine → CO2 + Diisoheptadecanoylphosphatidylethanolamine in the cytosol. isoheptadecanoyl-phosphatidylserine decarboxylase (EC 4.1.1.65), no gene assigned.
- 2 H+ + Glycerol-3-phosphate + ocdca → H2O + 2-octadecanoyl-sn-glycerol 3-phosphate in the cytosol. Lysophospholipase L2 (2-acylglycerophosphotidate, n-C18:0) (EC 3.1.1.5), no gene assigned.
- H+ + ocdca + 2-octadecanoyl-sn-glycerol 3-phosphate → H2O + 1,2-dioctadecanoyl-sn-glycerol 3-phosphate in the cytosol. Phospholipase A1 (phosphatidate, n-C18:0) (periplasm) (EC 3.1.1.32), no gene assigned.
- CTP + 1,2-dioctadecanoyl-sn-glycerol 3-phosphate ⇌ PPi + H+ + CDP-1,2-dioctadecanoylglycerol in the cytosol. CDP-diacylglycerol synthetase (n-C18:0) (EC 2.7.7.41), encoded by 1624__SBML_DOT:SBML_DOT__peg_._1558.
- ATP + 1,2-Diacyl-sn-glycerol dioctadecanoyl ⇌ ADP + 1,2-dioctadecanoyl-sn-glycerol 3-phosphate in the cytosol. diacylglycerol kinase (n-C18:0) (EC 2.7.1.107), encoded by 1624__SBML_DOT:SBML_DOT__peg_._1901.
- L-Serine + CDP-1,2-dianteisoheptadecanoylglycerol → CMP + 2 H+ + Dianteisoheptadecanoylphosphatidylserine in the cytosol. anteisoheptadecanoyl-CDPdiacylglycerol-serine O-phosphatidyltransferase (EC 2.7.8.8), no gene assigned.
- 2 H+ + Dianteisoheptadecanoylphosphatidylserine → CO2 + Dianteisoheptadecanoylphosphatidylethanolamine in the cytosol. anteisoheptadecanoyl-phosphatidylserine decarboxylase (EC 4.1.1.65), no gene assigned.
- CoA + 2 H+ + 12-methyl-tetra-decanoyl-ACP ⇌ fa4coa + ACP in the cytosol. 12-methyl-tetra-decanoyl-ACP:[acyl-carrier-protein] transferase (EC 2.3.1.0), encoded by 1624__SBML_DOT:SBML_DOT__peg_._1429.
- CoA + 2 H+ + 12-methyl-tridecanoyl-ACP ⇌ fa1coa + ACP in the cytosol. 12-methyl-tridecanoyl-ACP:[acyl-carrier-protein] transferase (EC 2.3.1.0), encoded by 1624__SBML_DOT:SBML_DOT__peg_._1429.
- CoA + 2 H+ + 15-methyl-hexa-decanoyl-ACP ⇌ fa11coa + ACP in the cytosol. 15-methyl-hexa-decanoyl-ACP:[acyl-carrier-protein] transferase (EC 2.3.1.0), encoded by 1624__SBML_DOT:SBML_DOT__peg_._1429.
- CoA + 2 H+ + 14-methyl-pentadecanoyl-ACP ⇌ fa6coa + ACP in the cytosol. 14-methyl-pentadecanoyl-ACP:[acyl-carrier-protein] transferase (EC 2.3.1.0), encoded by 1624__SBML_DOT:SBML_DOT__peg_._1429.
- Isovaleryl-CoA + ACP ⇌ CoA + H+ + isovaleryl-ACP in the cytosol. 3-methylbutanoyl-CoA:[acyl-carrier-protein] transferase (EC 2.3.1.0), encoded by 1624__SBML_DOT:SBML_DOT__peg_._1429.
- Malonyl-acyl-carrierprotein- + isovaleryl-ACP → CO2 + ACP + 5-methyl-3-oxo-hexanoyl-ACP in the cytosol. 3-methylbutanoyl-ACP:malonyl-[acyl-carrier-protein] C-acyltransferase (decarboxylating) (EC 2.3.1.0), encoded by (1624__SBML_DOT:SBML_DOT__peg_._1427 or 1624__SBML_DOT:SBML_DOT__peg_._283) and 1624__SBML_DOT:SBML_DOT__peg_._1431.
- NADPH + H+ + 5-methyl-3-oxo-hexanoyl-ACP → NADP + 5-methyl-3-hydroxy-hexanoyl-ACP in the cytosol. 5-methyl-3-oxo-hexanoyl-ACP:NADP+ oxidoreductase (EC 1.1.1.0), no gene assigned.
- 5-methyl-3-hydroxy-hexanoyl-ACP → H2O + 5-methyl-trans-hex-2-enoyl-ACP in the cytosol. 5-methyl-3-hydroxy-hexanoyl-ACP hydro-lyase (EC 4.2.1.0), no gene assigned.
- NADH + H+ + 5-methyl-trans-hex-2-enoyl-ACP → NAD + 5-methyl-hexanoyl-ACP in the cytosol. 5-methyl-trans-hex-2-enoyl-ACP:NAD+ oxidoreductase (A-specific) (EC 1.3.1.0), encoded by 1624__SBML_DOT:SBML_DOT__peg_._1437.
- Malonyl-acyl-carrierprotein- + 5-methyl-hexanoyl-ACP → CO2 + ACP + 7-methyl-3-oxo-octanoyl-ACP in the cytosol. 5-methyl-hexanoyl-ACP:malonyl-[acyl-carrier-protein] C-acyltransferase (decarboxylating) (EC 2.3.1.0), encoded by (1624__SBML_DOT:SBML_DOT__peg_._1427 or 1624__SBML_DOT:SBML_DOT__peg_._283) and 1624__SBML_DOT:SBML_DOT__peg_._1431.
- NADPH + H+ + 7-methyl-3-oxo-octanoyl-ACP → NADP + 7-methyl-3-hydroxy-octanoyl-ACP in the cytosol. 7-methyl-3-oxo-octanoyl-ACP:NADP+ oxidoreductase (EC 1.1.1.0), no gene assigned.
- 7-methyl-3-hydroxy-octanoyl-ACP → H2O + 7-methyl-trans-oct-2-enoyl-ACP in the cytosol. 7-methyl-3-hydroxy-octanoyl-ACP hydro-lyase (EC 4.2.1.0), no gene assigned.
- NADH + H+ + 7-methyl-trans-oct-2-enoyl-ACP → NAD + 7-methyl-octanoyl-ACP in the cytosol. 7-methyl-trans-oct-2-enoyl-ACP:NAD+ oxidoreductase (A-specific) (EC 1.3.1.0), encoded by 1624__SBML_DOT:SBML_DOT__peg_._1437.
- Malonyl-acyl-carrierprotein- + 7-methyl-octanoyl-ACP → CO2 + ACP + 9-methyl-3-oxo-decanoyl-ACP in the cytosol. 7-methyl-octanoyl-ACP:malonyl-[acyl-carrier-protein] C-acyltransferase (decarboxylating) (EC 2.3.1.0), encoded by (1624__SBML_DOT:SBML_DOT__peg_._1427 or 1624__SBML_DOT:SBML_DOT__peg_._283) and 1624__SBML_DOT:SBML_DOT__peg_._1431.
- NADPH + H+ + 9-methyl-3-oxo-decanoyl-ACP → NADP + 9-methyl-3-hydroxy-decanoyl-ACP in the cytosol. 9-methyl-3-oxo-decanoyl-ACP:NADP+ oxidoreductase (EC 1.1.1.0), no gene assigned.
- 9-methyl-3-hydroxy-decanoyl-ACP → H2O + 9-methyl-trans-dec-2-enoyl-ACP in the cytosol. 9-methyl-3-hydroxy-decanoyl-ACP hydro-lyase (EC 4.2.1.0), no gene assigned.
- NADH + H+ + 9-methyl-trans-dec-2-enoyl-ACP → NAD + 9-methyl-decanoyl-ACP in the cytosol. 9-methyl-trans-dec-2-enoyl-ACP:NAD+ oxidoreductase (A-specific) (EC 1.3.1.0), encoded by 1624__SBML_DOT:SBML_DOT__peg_._1437.
- Malonyl-acyl-carrierprotein- + 9-methyl-decanoyl-ACP → CO2 + ACP + 11-methyl-3-oxo-dodecanoyl-ACP in the cytosol. 9-methyl-decanoyl-ACP:malonyl-[acyl-carrier-protein] C-acyltransferase (decarboxylating) (EC 2.3.1.0), encoded by (1624__SBML_DOT:SBML_DOT__peg_._1427 or 1624__SBML_DOT:SBML_DOT__peg_._283) and 1624__SBML_DOT:SBML_DOT__peg_._1431.
- NADPH + H+ + 11-methyl-3-oxo-dodecanoyl-ACP → NADP + 11-methyl-3-hydroxy-dodecanoyl-ACP in the cytosol. 11-methyl-3-oxo-dodecanoyl-ACP:NADP+ oxidoreductase (EC 1.1.1.0), no gene assigned.
- 11-methyl-3-hydroxy-dodecanoyl-ACP → H2O + 11-methyl-trans-dodec-2-enoyl-ACP in the cytosol. 11-methyl-3-hydroxy-dodecanoyl-ACP hydro-lyase (EC 4.2.1.0), no gene assigned.
- NADH + H+ + 11-methyl-trans-dodec-2-enoyl-ACP → NAD + 11-methyl-dodecanoyl-ACP in the cytosol. 11-methyl-trans-dodec-2-enoyl-ACP:NAD+ oxidoreductase (A-specific) (EC 1.3.1.0), encoded by 1624__SBML_DOT:SBML_DOT__peg_._1437.
- Malonyl-acyl-carrierprotein- + 11-methyl-dodecanoyl-ACP → CO2 + ACP + 13-methyl-3-oxo-tetra-decanoyl-ACP in the cytosol. 11-methyl-dodecanoyl-ACP:malonyl-[acyl-carrier-protein] C-acyltransferase (decarboxylating) (EC 2.3.1.0), encoded by (1624__SBML_DOT:SBML_DOT__peg_._1427 or 1624__SBML_DOT:SBML_DOT__peg_._283) and 1624__SBML_DOT:SBML_DOT__peg_._1431.
- NADPH + H+ + 13-methyl-3-oxo-tetra-decanoyl-ACP → NADP + 13-methyl-3-hydroxy-tetra-decanoyl-ACP in the cytosol. 13-methyl-3-oxo-tetra-decanoyl-ACP:NADP+ oxidoreductase (EC 1.1.1.0), no gene assigned.
- 13-methyl-3-hydroxy-tetra-decanoyl-ACP → H2O + 13-methyl-trans-tetra-dec-2-enoyl-ACP in the cytosol. 13-methyl-3-hydroxy-tetra-decanoyl-ACP hydro-lyase (EC 4.2.1.0), no gene assigned.
- NADH + H+ + 13-methyl-trans-tetra-dec-2-enoyl-ACP → NAD + 13-methyl-tetra-decanoyl-ACP in the cytosol. 13-methyl-trans-tetra-dec-2-enoyl-ACP:NAD+ oxidoreductase (A-specific) (EC 1.3.1.0), encoded by 1624__SBML_DOT:SBML_DOT__peg_._1437.
- Malonyl-acyl-carrierprotein- + 13-methyl-tetra-decanoyl-ACP → CO2 + ACP + 15-methyl-3-oxo-hexa-decanoyl-ACP in the cytosol. 13-methyl-tetra-decanoyl-ACP:malonyl-[acyl-carrier-protein] C-acyltransferase (decarboxylating) (EC 2.3.1.0), encoded by (1624__SBML_DOT:SBML_DOT__peg_._1427 or 1624__SBML_DOT:SBML_DOT__peg_._283) and 1624__SBML_DOT:SBML_DOT__peg_._1431.
- NADPH + H+ + 15-methyl-3-oxo-hexa-decanoyl-ACP → NADP + 15-methyl-3-hydroxy-hexa-decanoyl-ACP in the cytosol. 15-methyl-3-oxo-hexa-decanoyl-ACP:NADP+ oxidoreductase (EC 1.1.1.0), no gene assigned.
- 15-methyl-3-hydroxy-hexa-decanoyl-ACP → H2O + 15-methyl-trans-hexa-dec-2-enoyl-ACP in the cytosol. 15-methyl-3-hydroxy-hexa-decanoyl-ACP hydro-lyase (EC 4.2.1.0), no gene assigned.
- NADH + H+ + 15-methyl-trans-hexa-dec-2-enoyl-ACP → NAD + 15-methyl-hexa-decanoyl-ACP in the cytosol. 15-methyl-trans-hexa-dec-2-enoyl-ACP:NAD+ oxidoreductase (A-specific) (EC 1.3.1.0), encoded by 1624__SBML_DOT:SBML_DOT__peg_._1437.
- NADPH + H+ + 4-methyl-3-oxo-hexanoyl-ACP → NADP + 4-methyl-3-hydroxy-hexanoyl-ACP in the cytosol. 4-methyl-3-oxo-hexanoyl-ACP:NADP+ oxidoreductase (EC 1.1.1.0), no gene assigned.
- 4-methyl-3-hydroxy-hexanoyl-ACP → H2O + 4-methyl-trans-hex-2-enoyl-ACP in the cytosol. 4-methyl-3-hydroxy-hexanoyl-ACP hydro-lyase (EC 4.2.1.0), no gene assigned.
- NADH + H+ + 4-methyl-trans-hex-2-enoyl-ACP → NAD + 4-methyl-hexanoyl-ACP in the cytosol. 4-methyl-trans-hex-2-enoyl-ACP:NAD+ oxidoreductase (A-specific) (EC 1.3.1.0), encoded by 1624__SBML_DOT:SBML_DOT__peg_._1437.
- Malonyl-acyl-carrierprotein- + 4-methyl-hexanoyl-ACP → CO2 + ACP + 6-methyl-3-oxo-octanoyl-ACP in the cytosol. 4-methyl-hexanoyl-ACP:malonyl-[acyl-carrier-protein] C-acyltransferase (decarboxylating) (EC 2.3.1.0), encoded by (1624__SBML_DOT:SBML_DOT__peg_._1427 or 1624__SBML_DOT:SBML_DOT__peg_._283) and 1624__SBML_DOT:SBML_DOT__peg_._1431.
- NADPH + H+ + 6-methyl-3-oxo-octanoyl-ACP → NADP + 6-methyl-3-hydroxy-octanoyl-ACP in the cytosol. 6-methyl-3-oxo-octanoyl-ACP:NADP+ oxidoreductase (EC 1.1.1.0), no gene assigned.
- 6-methyl-3-hydroxy-octanoyl-ACP → H2O + 6-methyl-trans-oct-2-enoyl-ACP in the cytosol. 6-methyl-3-hydroxy-octanoyl-ACP hydro-lyase (EC 4.2.1.0), no gene assigned.
- NADH + H+ + 6-methyl-trans-oct-2-enoyl-ACP → NAD + 6-methyl-octanoyl-ACP in the cytosol. 6-methyl-trans-oct-2-enoyl-ACP:NAD+ oxidoreductase (A-specific) (EC 1.3.1.0), encoded by 1624__SBML_DOT:SBML_DOT__peg_._1437.
- Malonyl-acyl-carrierprotein- + 6-methyl-octanoyl-ACP → CO2 + ACP + 8-methyl-3-oxo-decanoyl-ACP in the cytosol. 6-methyl-octanoyl-ACP:malonyl-[acyl-carrier-protein] C-acyltransferase (decarboxylating) (EC 2.3.1.0), encoded by (1624__SBML_DOT:SBML_DOT__peg_._1427 or 1624__SBML_DOT:SBML_DOT__peg_._283) and 1624__SBML_DOT:SBML_DOT__peg_._1431.
- NADPH + H+ + 8-methyl-3-oxo-decanoyl-ACP → NADP + 8-methyl-3-hydroxy-decanoyl-ACP in the cytosol. 8-methyl-3-oxo-decanoyl-ACP:NADP+ oxidoreductase (EC 1.1.1.0), no gene assigned.
- 8-methyl-3-hydroxy-decanoyl-ACP → H2O + 8-methyl-trans-dec-2-enoyl-ACP in the cytosol. 8-methyl-3-hydroxy-decanoyl-ACP hydro-lyase (EC 4.2.1.0), no gene assigned.
- NADH + H+ + 8-methyl-trans-dec-2-enoyl-ACP → NAD + 8-methyl-decanoyl-ACP in the cytosol. 8-methyl-trans-dec-2-enoyl-ACP:NAD+ oxidoreductase (A-specific) (EC 1.3.1.0), encoded by 1624__SBML_DOT:SBML_DOT__peg_._1437.
- Malonyl-acyl-carrierprotein- + 8-methyl-decanoyl-ACP → CO2 + ACP + 10-methyl-3-oxo-dodecanoyl-ACP in the cytosol. 8-methyl-decanoyl-ACP:malonyl-[acyl-carrier-protein] C-acyltransferase (decarboxylating) (EC 2.3.1.0), encoded by (1624__SBML_DOT:SBML_DOT__peg_._1427 or 1624__SBML_DOT:SBML_DOT__peg_._283) and 1624__SBML_DOT:SBML_DOT__peg_._1431.
- NADPH + H+ + 10-methyl-3-oxo-dodecanoyl-ACP → NADP + 10-methyl-3-hydroxy-dodecanoyl-ACP in the cytosol. 10-methyl-3-oxo-dodecanoyl-ACP:NADP+ oxidoreductase (EC 1.1.1.0), no gene assigned.
- 10-methyl-3-hydroxy-dodecanoyl-ACP → H2O + 10-methyl-trans-dodec-2-enoyl-ACP in the cytosol. 10-methyl-3-hydroxy-dodecanoyl-ACP hydro-lyase (EC 4.2.1.0), no gene assigned.
- NADH + H+ + 10-methyl-trans-dodec-2-enoyl-ACP → NAD + 10-methyl-dodecanoyl-ACP in the cytosol. 10-methyl-trans-dodec-2-enoyl-ACP:NAD+ oxidoreductase (A-specific) (EC 1.3.1.0), encoded by 1624__SBML_DOT:SBML_DOT__peg_._1437.
- Malonyl-acyl-carrierprotein- + 10-methyl-dodecanoyl-ACP → CO2 + ACP + 12-methyl-3-oxo-tetra-decanoyl-ACP in the cytosol. 10-methyl-dodecanoyl-ACP:malonyl-[acyl-carrier-protein] C-acyltransferase (decarboxylating) (EC 2.3.1.0), encoded by (1624__SBML_DOT:SBML_DOT__peg_._1427 or 1624__SBML_DOT:SBML_DOT__peg_._283) and 1624__SBML_DOT:SBML_DOT__peg_._1431.
- NADPH + H+ + 12-methyl-3-oxo-tetra-decanoyl-ACP → NADP + 12-methyl-3-hydroxy-tetra-decanoyl-ACP in the cytosol. 12-methyl-3-oxo-tetra-decanoyl-ACP:NADP+ oxidoreductase (EC 1.1.1.0), no gene assigned.
- 12-methyl-3-hydroxy-tetra-decanoyl-ACP → H2O + 12-methyl-trans-tetra-dec-2-enoyl-ACP in the cytosol. 12-methyl-3-hydroxy-tetra-decanoyl-ACP hydro-lyase (EC 4.2.1.0), no gene assigned.
- NADH + H+ + 12-methyl-trans-tetra-dec-2-enoyl-ACP → NAD + 12-methyl-tetra-decanoyl-ACP in the cytosol. 12-methyl-trans-tetra-dec-2-enoyl-ACP:NAD+ oxidoreductase (A-specific) (EC 1.3.1.0), encoded by 1624__SBML_DOT:SBML_DOT__peg_._1437.
- Malonyl-acyl-carrierprotein- + 12-methyl-tetra-decanoyl-ACP → CO2 + ACP + 14-methyl-3-oxo-hexa-decanoyl-ACP in the cytosol. 12-methyl-tetra-decanoyl-ACP:malonyl-[acyl-carrier-protein] C-acyltransferase (decarboxylating) (EC 2.3.1.0), encoded by (1624__SBML_DOT:SBML_DOT__peg_._1427 or 1624__SBML_DOT:SBML_DOT__peg_._283) and 1624__SBML_DOT:SBML_DOT__peg_._1431.
- NADPH + H+ + 14-methyl-3-oxo-hexa-decanoyl-ACP → NADP + 14-methyl-3-hydroxy-hexa-decanoyl-ACP in the cytosol. 14-methyl-3-oxo-hexa-decanoyl-ACP:NADP+ oxidoreductase (EC 1.1.1.0), no gene assigned.
- 14-methyl-3-hydroxy-hexa-decanoyl-ACP → H2O + 14-methyl-trans-hexa-dec-2-enoyl-ACP in the cytosol. 14-methyl-3-hydroxy-hexa-decanoyl-ACP hydro-lyase (EC 4.2.1.0), no gene assigned.
- NADH + H+ + 14-methyl-trans-hexa-dec-2-enoyl-ACP → NAD + 14-methyl-hexa-decanoyl-ACP in the cytosol. 14-methyl-trans-hexa-dec-2-enoyl-ACP:NAD+ oxidoreductase (A-specific) (EC 1.3.1.0), encoded by 1624__SBML_DOT:SBML_DOT__peg_._1437.
- → DNA replication in the cytosol. DNA replication, encoded by (1624__SBML_DOT:SBML_DOT__peg_._1890 or 1624__SBML_DOT:SBML_DOT__peg_._904) and 1624__SBML_DOT:SBML_DOT__peg_._10 and 1624__SBML_DOT:SBML_DOT__peg_._11 and 1624__SBML_DOT:SBML_DOT__peg_._14 and 1624__SBML_DOT:SBML_DOT__peg_._1486 and 1624__SBML_DOT:SBML_DOT__peg_._15 and 1624__SBML_DOT:SBML_DOT__peg_._1605 and 1624__SBML_DOT:SBML_DOT__peg_._1619 and 1624__SBML_DOT:SBML_DOT__peg_._17 and 1624__SBML_DOT:SBML_DOT__peg_._1749 and 1624__SBML_DOT:SBML_DOT__peg_._1788 and 1624__SBML_DOT:SBML_DOT__peg_._1870 and 1624__SBML_DOT:SBML_DOT__peg_._1876 and 1624__SBML_DOT:SBML_DOT__peg_._1877 and 1624__SBML_DOT:SBML_DOT__peg_._1942 and 1624__SBML_DOT:SBML_DOT__peg_._1943 and 1624__SBML_DOT:SBML_DOT__peg_._249 and 1624__SBML_DOT:SBML_DOT__peg_._254 and 1624__SBML_DOT:SBML_DOT__peg_._390.
- Succinylbenzoyl-CoA ⇌ CoA + 1-4-Dihydroxy-2-naphthoate in the cytosol. O-Succinylbenzoyl-CoA 1,4-dihydroxy-2-naphthoate-lyase (EC 4.1.3.36), encoded by 1624__SBML_DOT:SBML_DOT__peg_._783.
- ATP + H+ + ribose-5-phosphate ⇌ ADP + Ribose 1,5-bisphosphate in the cytosol. ATP:D-ribose-5-phosphate 1-phosphotransferase (EC 2.7.1.18), encoded by 1624__SBML_DOT:SBML_DOT__peg_._1581.
- CMP-N-acetylneuraminate + GT1a ⇌ CMP + H+ + GQ1 in the cytosol. rxn03463 (EC 2.4.99.8), encoded by 1624__SBML_DOT:SBML_DOT__peg_._1530.
- H2O + LACT ⇌ D-Glucose + Galactose in the cytosol. Lactose galactohydrolase (EC 3.2.1.108, 3.2.1.23), encoded by 1624__SBML_DOT:SBML_DOT__peg_._1321 or 1624__SBML_DOT:SBML_DOT__peg_._1321.
- D-Glucose ⇌ D-Fructose in the cytosol. D-glucose aldose-ketose-isomerase (EC 5.3.1.5), encoded by 1624__SBML_DOT:SBML_DOT__peg_._1439.
- ATP + D-Fructose ⇌ ADP + H+ + D-fructose-6-phosphate in the cytosol. ATP:D-fructose 6-phosphotransferase (EC 2.7.1.1, 2.7.1.4), encoded by 1624__SBML_DOT:SBML_DOT__peg_._482.
- ITP + D-fructose-6-phosphate ⇌ H+ + IDP + D-fructose-1,6-bisphosphate in the cytosol. ITP:D-fructose-6-phosphate 1-phosphotransferase (EC 2.7.1.11), encoded by 1624__SBML_DOT:SBML_DOT__peg_._1507 or 1624__SBML_DOT:SBML_DOT__peg_._663.
- UTP + D-fructose-6-phosphate ⇌ UDP + H+ + D-fructose-1,6-bisphosphate in the cytosol. UTP:D-fructose-6-phosphate 1-phosphotransferase (EC 2.7.1.11), encoded by 1624__SBML_DOT:SBML_DOT__peg_._1507 or 1624__SBML_DOT:SBML_DOT__peg_._663.